A KEGG organism pathway
Organism: Bacillus subtilis BSn5 (Prokaryotes > Bacteria > Bacilli > Bacillus)
Genes are placed on KEGG's reference pathway by orthology. The organism may not use every step.
Only part of this genome's gene assignments is listed here.

Reaction sequence 1:
1. Nitrate => Nitrite. Nitrite + Acceptor + H2O <=> Nitrate + Reduced acceptor (R00798, EC 1.7.99.-). Catalysed by nitrate reductase / nitrite oxidoreductase, alpha subunit: BSn5_09590; nitrate reductase / nitrite oxidoreductase, beta subunit: BSn5_09585; nitrate reductase gamma subunit: BSn5_09575.
2. Nitrite => Ammonia. Ammonia + 3 NAD+ + 2 H2O <=> Nitrite + 3 NADH + 3 H+ (R00787, EC 1.7.1.4). Catalysed by nitrite reductase [NAD(P)H] small subunit: BSn5_13225; nitrite reductase [NAD(P)H] large subunit: BSn5_13230, BSn5_13240. Alternatively: Ammonia + 3 NADP+ + 2 H2O <=> Nitrite + 3 NADPH + 3 H+ (R00789, EC 1.7.1.4). Catalysed by nitrite reductase [NAD(P)H] small subunit: BSn5_13225; nitrite reductase [NAD(P)H] large subunit: BSn5_13230, BSn5_13240.

Further reactions:
  Nitrate => Nitrite. Nitrate + Hydroquinone <=> Nitrite + Quinone + H2O (R09497, EC 1.7.5.1). Catalysed by nitrate reductase / nitrite oxidoreductase, alpha subunit: BSn5_09590; nitrate reductase / nitrite oxidoreductase, beta subunit: BSn5_09585; nitrate reductase gamma subunit: BSn5_09575.

The pathway described above: Nitrogen cycle - Bacillus subtilis BSn5
KEGG pathway bsn01310
Class: Pathway map

This map is essentially the same as map00910 Nitrogen metabolism, but an emphasis here is how chemical compounds are transformed as a biogeochemical cycle and how different microorganisms are involved in specific transformation processes represented by KEGG module M numbers. They include: nitrogen fixation of converting atmospheric nitrogen to ammonia by diazotrophs, such as Rhizobium and Klebsiella, nitrification or oxidation of ammonia to nitrite and nitrate by denitrifying bacteria, such as Nitrosospira, denitrification or reduction of nitrate ultimately to molecular nitrogen by denitrifying bacteria, such as Pseudomonas, dissimilatory nitrate reduction from nitrate to ammonia by many bacteria including Enterobacteria, and annamox or anaerobic ammonium oxidation for conversion of nitrite and ammonium ion directly to molecular nitrogen by certain Planctomycetota. In the nitrogen cycle, eukaryotes are involved only in the energy-consuming assimilatory nitrate reduction. More details of organism groups responsible for each transformation step can be viewed from Taxonomy mapping.

Modules complete in this genome:
  Assimilatory nitrate reduction, nitrate => ammonia (M00531)
